CoA synthesis in Streptococcus mutans TCI 82
Subsystem of AGORA2 Streptococcus mutans TCI 82, a genome-scale metabolic model of Streptococcus mutans TCI 82, version 2.01. It holds 11 reactions and 13 genes.

reaction | equation | compartment | EC | gene rule | PMID
ACPS1: acyl-carrier protein synthase | apoprotein + CoA -> acyl carrier protein + H+ + adenosine 3,5-bismonophosphate(4-) | cytosol | 2.7.8.7 | K5E_RS0108280 | -
PNTK: Pantothenate Kinase | ATP + (R)-Pantothenate -> D-4-Phosphopantothenate + ADP + H+ | cytosol | 2.7.1.33 | K5E_RS0105080 or K5E_RS0105080 | -
PPNCL3: Phosphopantothenate-Cysteine Ligase | D-4-Phosphopantothenate + ATP + L-cysteine -> N-((R)-4-Phosphopantothenoyl)-L-cysteine + AMP + H+ + Diphosphate | cytosol | 6.3.2.-, 6.3.2.5 | K5E_RS0104840 | -
PPCDC: Phosphopantothenoylcysteine Decarboxylase | N-((R)-4-Phosphopantothenoyl)-L-cysteine + H+ -> CO2 + Pantetheine 4-phosphate | cytosol | 4.1.1.36 | (K5E_RS0104845 or coaC [WP_002262265.1]) and K5E_RS0104840 | -
PTPAT: Phosphopantetheine Adenylyltransferase (Ec 2.7.7.3) | ATP + H+ + Pantetheine 4-phosphate -> Dephospho-CoA + Diphosphate | cytosol | - | WP_002262038.1 or K5E_RS0102315 | -
DPCOAK: Dephospho Coenzyme A Kinase | ATP + Dephospho-CoA -> ADP + CoA + H+ | cytosol | 2.7.1.24 | K5E_RS0107255 or WP_002310474.1 | -
r0578: ATP:Pantothenate 4-Phosphotransferase | ATP + pantetheine <-> ADP + H+ + Pantetheine 4-phosphate | cytosol | 2.7.1.33 | K5E_RS0105080 | -
r0671: (R)-4-Phosphopantothenate:L-Cysteine Ligase Ec:6.3.2.5 | D-4-Phosphopantothenate + CTP + L-cysteine -> N-((R)-4-Phosphopantothenoyl)-L-cysteine + CMP + H+ + Diphosphate | cytosol | 6.3.2.5 | K5E_RS0104840 | -
2DHPL: 2 dehydropantoate formaldehyde lyase 3 methyl 2 oxobutanoate forming | 2-Dehydropantoate <-> 3-methyl-2-oxobutanoate + formaldehyde | cytosol | - | K5E_RS0100210 | -
MOHMT: 3-methyl-2-oxobutanoate hydroxymethyltransferase | 3-methyl-2-oxobutanoate + H2O + 5,10-Methylenetetrahydrofolate -> 2-Dehydropantoate + 5,6,7,8-Tetrahydrofolate | cytosol | 2.1.2.11 | K5E_RS0100210 | -
DPRr: 2 dehydropantoate 2 reductase | 2-Dehydropantoate + H+ + NADPH <-> NADP+ + (R)-Pantoate | cytosol | 1.1.1.169 | (ilvC [WP_002262760.1] or K5E_RS0100990) or WP_002263532.1 or WP_002263532.1 | -

Genes: K5E_RS0100210, K5E_RS0108280, K5E_RS0107255, WP_002310474.1, ilvC, K5E_RS0100990, WP_002263532.1, K5E_RS0105080, K5E_RS0104845, coaC, K5E_RS0104840, WP_002262038.1, K5E_RS0102315